A KEGG organism pathway
Organism: Campylobacter jejuni subsp. jejuni 00-2426 (Prokaryotes > Bacteria > Campylobacterota > Campylobacter)
Derived from the reference map by orthology, which does not show that the pathway is active here.

## Reaction sequence 1
(1) Carbamoyl phosphate + L-Ornithine => L-Citrulline. Carbamoyl phosphate + L-Ornithine <=> Orthophosphate + L-Citrulline (R01398, EC 2.1.3.3). Catalysed by ornithine carbamoyltransferase: N564_00960.
(2) L-Citrulline + L-Aspartate => N-(L-Arginino)succinate. ATP + L-Citrulline + L-Aspartate <=> AMP + Diphosphate + N-(L-Arginino)succinate (R01954, EC 6.3.4.5). Catalysed by argininosuccinate synthase: N564_00650.
(3) N-(L-Arginino)succinate => L-Arginine + Fumarate. N-(L-Arginino)succinate <=> Fumarate + L-Arginine (R01086, EC 4.3.2.1). Catalysed by argininosuccinate lyase: N564_00898.

## Reaction sequence 2 (genes listed for only part of it)
(1) L-Glutamate => N-Acetyl-L-glutamate. Acetyl-CoA + L-Glutamate <=> CoA + N-Acetyl-L-glutamate (R00259, EC 2.3.1.1). Catalysed by N-acetylglutamate synthase: N564_00210.
(2) N-Acetyl-L-glutamate => N-Acetyl-L-glutamate 5-phosphate. ATP + N-Acetyl-L-glutamate <=> ADP + N-Acetyl-L-glutamate 5-phosphate (R02649, EC 2.7.2.8). Catalysed by acetylglutamate kinase: N564_00211.
(3) N-Acetyl-L-glutamate 5-phosphate => N-Acetyl-L-glutamate 5-semialdehyde. N-Acetyl-L-glutamate 5-semialdehyde + Orthophosphate + NADP+ <=> N-Acetyl-L-glutamate 5-phosphate + NADPH + H+ (R03443, EC 1.2.1.38). Catalysed by N-acetyl-gamma-glutamyl-phosphate reductase: argC (N564_00209).
(4) N-Acetyl-L-glutamate 5-semialdehyde => N-Acetylornithine. N-Acetylornithine + 2-Oxoglutarate <=> N-Acetyl-L-glutamate 5-semialdehyde + L-Glutamate (R02283, EC 2.6.1.11). Catalysed by acetylornithine/N-succinyldiaminopimelate aminotransferase: N564_00212.
(5) N-Acetylornithine + Carbamoyl phosphate => N-Acetyl-L-citrulline. Reaction R07245. No gene is listed for this step.
(6) N-Acetyl-L-citrulline => L-Citrulline. Reaction R09107. No gene is listed for this step.
(7) L-Citrulline + L-Aspartate => N-(L-Arginino)succinate. Reaction R01954 (N564_00650), as in step 2 of reaction sequence 1.
(8) N-(L-Arginino)succinate => L-Arginine + Fumarate. Reaction R01086 (N564_00898), as in step 3 of reaction sequence 1.

## Reaction sequence 3 (genes listed for only part of it)
(1) Ammonia => L-Glutamine. ATP + L-Glutamate + Ammonia <=> ADP + Orthophosphate + L-Glutamine (R00253, EC 6.3.1.2). Catalysed by glutamine synthetase: N564_00683.
(2) L-Glutamine => Carbamoyl phosphate. 2 ATP + L-Glutamine + HCO3- + H2O <=> 2 ADP + Orthophosphate + L-Glutamate + Carbamoyl phosphate (R00575, EC 6.3.5.5). Catalysed by carbamoyl-phosphate synthase large subunit: carB (N564_00263); carbamoyl-phosphate synthase small subunit: N564_01487.
(3) Carbamoyl phosphate => L-Citrulline. Reaction R01398 (N564_00960), as in step 1 of reaction sequence 1.
(4) L-Citrulline => N-(L-Arginino)succinate. Reaction R01954 (N564_00650), as in step 2 of reaction sequence 1.
(5) N-(L-Arginino)succinate => L-Arginine. Reaction R01086 (N564_00898), as in step 3 of reaction sequence 1.
(6) L-Arginine => CO2 + Ammonia. Reaction R13308. No gene is listed for this step.

## Further reactions
  L-Glutamine => Ammonia. L-Glutamine + H2O <=> L-Glutamate + Ammonia (R00256, EC 3.5.1.2, 6.3.5.5). Catalysed by carbamoyl-phosphate synthase large subunit: carB; carbamoyl-phosphate synthase small subunit: N564_01487; phosphoribosylformylglycinamidine synthase subunit PurQ / glutaminase: N564_00501.
  2-Oxoglutarate => L-Glutamate. L-Aspartate + 2-Oxoglutarate <=> Oxaloacetate + L-Glutamate (R00355, EC 2.6.1.1). Catalysed by aspartate aminotransferase: N564_00741.

This pathway is Arginine biosynthesis - Campylobacter jejuni subsp. jejuni 00-2426.
KEGG pathway cjej00220
Class: Metabolism > Amino acid metabolism

## Modules complete in this genome
  Arginine biosynthesis, ornithine => arginine (M00844)
